One subsystem of AGORA2 Escherichia coli KTE82, a genome-scale metabolic model of Escherichia coli KTE82, version 2.01: 12 reactions and 23 genes.

1. D-Glutamate hydro-lyase (cyclizing)
   D-Glutamate ⇌ 5-Oxo-D-proline + H2O  (cytosol)
   Genes: WGM_RS09915

2. glutamate racemase, EC 5.1.1.3
   D-Glutamate ⇌ L-glutamate  (cytosol)
   Genes: 1169363.3.4539.peg

3. 4-aminobutyrate transaminase, EC 2.6.1.19
   4-Aminobutanoate + 2-Oxoglutarate ⇌ L-glutamate + Succinic semialdehyde  (cytosol)
   Genes: WGM_RS09660 or WGM_RS17500

4. L-Alanine Transaminase, EC 2.6.1.2
   2-Oxoglutarate + L-alanine ⇌ L-glutamate + Pyruvate  (cytosol)
   Genes: 1169363.3.2823.peg

5. ATP:L-glutamate 1-phosphotransferase
   ATP + L-glutamate + H+ ⇌ ADP + L-Glutamyl 1-phosphate  (cytosol)
   Genes: WP_000111269.1 or WGM_RS08290

6. Glutamine Synthetase, EC 6.3.1.2
   ATP + L-glutamate + Ammonium → ADP + L-glutamine + H+ + phosphate  (cytosol)
   Genes: 1169363.3.4435_18.peg

7. glutaminase, EC 1.4.1.13, 1.4.7.1, 3.5.1.2, 3.5.1.38, 4.3.3.6, 6.3.4.2, 6.3.5.2, 6.3.5.4, 6.3.5.5
   L-glutamine + H2O → L-glutamate + Ammonium  (cytosol)
   Genes: 1169363.3.1748.peg or 1169363.3.638.peg

8. Glutamate Decarboxylase, EC 4.1.1.15
   L-glutamate + H+ → 4-Aminobutanoate + CO2  (cytosol)
   Genes: (WGM_RS16715 or WGM_RS05335 or WGM_RS05370) or (WP_000978649.1 or WP_001295380.1)

9. L-Glutamate:NADP+ oxidoreductase (transaminating), EC 1.4.1.13
   2 L-glutamate + NADP+ ⇌ 2-Oxoglutarate + L-glutamine + H+ + NADPH  (cytosol)
   Genes: (WGM_RS09855 or WGM_RS06925) and WGM_RS06930

10. glutamate synthase (NADH2), EC 1.4.1.13
   2-Oxoglutarate + L-glutamine + H+ + NADH → 2 L-glutamate + NAD+  (cytosol)
   Genes: 1169363.3.2975_2.peg or 1169363.3.3417_2.peg or 1169363.3.3751_1.peg or 1169363.3.3752_2.peg

11. 1-pyrroline-5-carboxylate dehydrogenase, EC 1.5.1.12
   1-Pyrroline-5-carboxylate + 2 H2O + NAD+ → L-glutamate + H+ + NADH  (cytosol)
   Genes: WGM_RS18860

12. 1-pyrroline-5-carboxylate dehydrogenase, EC 1.5.1.12
   L-Glutamate 5-semialdehyde + H2O + NAD+ → L-glutamate + 2 H+ + NADH  (cytosol)
   Genes: WGM_RS18860

Subsystem: Glutamate metabolism